MAG001 (azddzasw/eletromics_project_data): Streptomycin biosynthesis
Organism: an organism or community that the file does not name
5 reactions and 7 genes.
The model file names no subsystems; reactions are grouped by the subsystem or pathway that their identifiers have in BiGG, VMH, KEGG or MetaCyc, so a group may be only a fragment of its pathway.

1. dTTP:alpha-D-glucose-1-phosphate thymidylyltransferase (rxn01675_c0), EC 2.7.7.24
   Glucose-1-phosphate + TTP => PPi + dTDPglucose  (cytosol)
   Genes: MAG001_4_29 or MAG001_32_3

2. dTDPglucose 4,6-hydro-lyase (rxn01997_c0), EC 4.2.1.46
   dTDPglucose => H2O + dTDP-4-oxo-6-deoxy-D-glucose  (cytosol)
   Genes: MAG001_4_26 or MAG001_32_2

3. dTDP-4-dehydro-6-deoxy-D-glucose 3,5-epimerase (rxn02000_c0), EC 5.1.3.13
   dTDP-4-oxo-6-deoxy-D-glucose <=> dTDP-4-oxo-L-rhamnose  (cytosol)
   Genes: MAG001_4_30

4. dTDP-6-deoxy-L-mannose:NADP+ 4-oxidoreductase (rxn02003_c0), EC 1.1.1.133
   NADP + dTDP-rhamnose <=> NADPH + H+ + dTDP-4-oxo-L-rhamnose  (cytosol)
   Genes: MAG001_4_31

5. ATP:D-glucose 6-phosphotransferase (rxn00216_c0), EC 2.7.1.1, 2.7.1.2
   ATP + D-Glucose => ADP + H+ + D-glucose-6-phosphate  (cytosol)
   Genes: MAG001_18_7

Genes: MAG001_4_30, MAG001_4_26, MAG001_32_2, MAG001_4_29, MAG001_32_3, MAG001_18_7, MAG001_4_31